Reactions with no subsystem in an organism or community that the file does not name (part 4 of 4)
Subsystem of bulgTherSrc (SystemsBioinformatics/cbmpy), a genome-scale metabolic model of an organism or community that the file does not name. It holds 783 reactions.

560. glycerate kinase
   ATP + R Glycerate => 3 Phospho D glycerate + ADP + H  (cytosol)

561. 5 nucleotidase AMP
   AMP + H2O => Adenosine + Phosphate  (cytosol)

562. Adenosine deaminase
   Adenosine + H + H2O => Inosine + Ammonium  (cytosol)

563. acyl carrier protein synthase
   apoprotein acyl carrier protein + Coenzyme A => Acyl carrier Protein + H + Adenosine 3 5 bisphosphate  (cytosol)

564. GTP diphosphokinase
   ATP + GTP => AMP + Guanosine 3 diphosphate 5 triphosphate + H  (cytosol)

565. agmatinase
   Agmatine + H2O => Putrescine + Urea  (cytosol)

566. urease
   2 H + H2O + Urea => CO2 + 2 Ammonium  (cytosol)

567. homoserine kinase
   ATP + L Homoserine => ADP + H + O Phospho L homoserine  (cytosol)

568. threonine synthase
   H2O + O Phospho L homoserine => Phosphate + L Threonine  (cytosol)

569. Glycerophosphodiester phosphodiesterase sn Glycero 3 phosphocholine
   sn Glycero 3 phosphocholine + H2O => Choline + sn Glycerol 3 phosphate + H  (cytosol)

570. nucleoside diphosphate kinase ATPGDP
   ATP + GDP <=> ADP + GTP  (cytosol)

571. fructose 1 phosphate kinase
   ATP + D Fructose 1 phosphate => ADP + D Fructose 1 6 bisphosphate + H  (cytosol)

572. thiamine diphosphokinase
   ATP + Thiamin => AMP + H + Thiamine diphosphate  (cytosol)

573. orotidine 5 phosphate decarboxylase
   H + Orotidine 5 phosphate => CO2 + UMP  (cytosol)

574. deoxyguanosine kinase
   ATP + Deoxyguanosine => ADP + dGMP + H  (cytosol)

575. pyridoxal kinase Pyridoxamine
   ATP + Pyridoxamine => ADP + H + Pyridoxamine 5 phosphate  (cytosol)

576. Hydroxymethylglutaryl CoA reductase
   Coenzyme A + R Mevalonate + 2 Nicotinamide adenine dinucleotide phosphate <=> 2 H + Hydroxymethylglutaryl CoA + 2 Nicotinamide adenine dinucleotide phosphate reduced  (cytosol)

577. Hydroxymethylglutaryl CoA synthase
   Coenzyme A + H + Hydroxymethylglutaryl CoA <=> Acetoacetyl CoA + Acetyl CoA + H2O  (cytosol)

578. acetyl CoA C acetyltransferase
   2 Acetyl CoA <=> Acetoacetyl CoA + Coenzyme A  (cytosol)

579. glucosamine 1 phosphate N acetyltransferase
   Acetyl CoA + D Glucosamine 1 phosphate => N Acetyl D glucosamine 1 phosphate + Coenzyme A + H  (cytosol)

580. UDP N acetylglucosamine diphosphorylase
   N Acetyl D glucosamine 1 phosphate + H + UTP => Diphosphate + UDP N acetyl D glucosamine  (cytosol)

581. UDP N acetylglucosamine 2 epimerase
   UDP N acetyl D glucosamine <=> UDP N acetyl D mannosamine  (cytosol)

582. acetyl CoA carboxylase
   Acetyl CoA + ATP + Bicarbonate => ADP + H + Malonyl CoA + Phosphate  (cytosol)

583. b ketoacyl synthetase Iso C161
   16 H + Isobutyryl CoA + 6 Malonyl CoA + 11 Nicotinamide adenine dinucleotide phosphate reduced => 6 CO2 + 7 Coenzyme A + Fatty acid Iso C161 + 5 H2O + 11 Nicotinamide adenine dinucleotide phosphate  (cytosol)

584. b ketoacyl synthetase n C140
   Acetyl CoA + 17 H + 6 Malonyl CoA + 12 Nicotinamide adenine dinucleotide phosphate reduced => 6 CO2 + 7 Coenzyme A + 5 H2O + Myristate Fatty acid n C140 fa2 + 12 Nicotinamide adenine dinucleotide phosphate  (cytosol)

585. b ketoacyl synthetase Iso C140
   14 H + Isobutyryl CoA + 5 Malonyl CoA + 10 Nicotinamide adenine dinucleotide phosphate reduced => 5 CO2 + 6 Coenzyme A + Fatty acid Iso C140 + 4 H2O + 10 Nicotinamide adenine dinucleotide phosphate  (cytosol)

586. b ketoacyl synthetase Iso C150
   14 H + Isovaleryl CoA + 5 Malonyl CoA + 10 Nicotinamide adenine dinucleotide phosphate reduced => 5 CO2 + 6 Coenzyme A + Fatty acid Iso C150 + 4 H2O + 10 Nicotinamide adenine dinucleotide phosphate  (cytosol)

587. b ketoacyl synthetase Iso C171
   16 H + Isovaleryl CoA + 6 Malonyl CoA + 11 Nicotinamide adenine dinucleotide phosphate reduced => 6 CO2 + 7 Coenzyme A + Fatty acid Iso C171 + 5 H2O + 11 Nicotinamide adenine dinucleotide phosphate  (cytosol)

588. b ketoacyl synthetase Anteiso C150
   2 Methylbutanoyl CoA + 14 H + 5 Malonyl CoA + 10 Nicotinamide adenine dinucleotide phosphate reduced => 5 CO2 + 6 Coenzyme A + Fatty acid Anteiso C150 + 4 H2O + 10 Nicotinamide adenine dinucleotide phosphate  (cytosol)

589. b ketoacyl synthetase Anteiso C171
   2 Methylbutanoyl CoA + 16 H + 6 Malonyl CoA + 11 Nicotinamide adenine dinucleotide phosphate reduced => 6 CO2 + 7 Coenzyme A + Fatty acid Anteiso C171 + 5 H2O + 11 Nicotinamide adenine dinucleotide phosphate  (cytosol)

590. b ketoacyl synthetase n C161
   Acetyl CoA + 19 H + 7 Malonyl CoA + 13 Nicotinamide adenine dinucleotide phosphate reduced => 7 CO2 + 8 Coenzyme A + 6 H2O + hexadecenoate n C161 + 13 Nicotinamide adenine dinucleotide phosphate  (cytosol)

591. b ketoacyl synthetase n C180
   Acetyl CoA + 23 H + 8 Malonyl CoA + 16 Nicotinamide adenine dinucleotide phosphate reduced => 8 CO2 + 9 Coenzyme A + 7 H2O + 16 Nicotinamide adenine dinucleotide phosphate + octadecanoate n C180  (cytosol)

592. b ketoacyl synthetase palmitate n C160
   Acetyl CoA + 20 H + 7 Malonyl CoA + 14 Nicotinamide adenine dinucleotide phosphate reduced => 7 CO2 + 8 Coenzyme A + 6 H2O + Hexadecanoate n C160 + 14 Nicotinamide adenine dinucleotide phosphate  (cytosol)

593. b ketoacyl synthetase Anteiso C170
   2 Methylbutanoyl CoA + 17 H + 6 Malonyl CoA + 12 Nicotinamide adenine dinucleotide phosphate reduced => 6 CO2 + 7 Coenzyme A + Fatty acid Anteiso C170 + 5 H2O + 12 Nicotinamide adenine dinucleotide phosphate  (cytosol)

594. b ketoacyl synthetase Iso C170
   17 H + Isovaleryl CoA + 6 Malonyl CoA + 12 Nicotinamide adenine dinucleotide phosphate reduced => 6 CO2 + 7 Coenzyme A + Fatty acid Iso C170 + 5 H2O + 12 Nicotinamide adenine dinucleotide phosphate  (cytosol)

595. b ketoacyl synthetase Iso C160
   17 H + Isobutyryl CoA + 6 Malonyl CoA + 12 Nicotinamide adenine dinucleotide phosphate reduced => 6 CO2 + 7 Coenzyme A + Fatty acid iso C160 + 5 H2O + 12 Nicotinamide adenine dinucleotide phosphate  (cytosol)

596. b ketoacyl synthetase n C181
   Acetyl CoA + 22 H + 8 Malonyl CoA + 15 Nicotinamide adenine dinucleotide phosphate reduced => 8 CO2 + 9 Coenzyme A + 7 H2O + 15 Nicotinamide adenine dinucleotide phosphate + octadecenoate n C181  (cytosol)

597. acetaldehyde dehydrogenase acetylating
   Acetaldehyde + Coenzyme A + Nicotinamide adenine dinucleotide <=> Acetyl CoA + H + Nicotinamide adenine dinucleotide reduced  (cytosol)

598. Acetyl CoAL homoserine O acetyltransferase
   Acetyl CoA + L Homoserine <=> O Acetyl L homoserine + Coenzyme A  (cytosol)

599. diaminopimelate decarboxylase
   meso 2 6 Diaminoheptanedioate + H <=> CO2 + L Lysine  (cytosol)

600. lysine decarboxylase
   H + L Lysine => 1 5 Diaminopentane + CO2  (cytosol)

601. inorganic diphosphatase
   H2O + Diphosphate => H + 2 Phosphate  (cytosol)

602. mevalonate kinase
   ATP + R Mevalonate => R 5 Phosphomevalonate + ADP + H  (cytosol)

603. phosphomevalonate kinase
   R 5 Phosphomevalonate + ATP => R 5 Diphosphomevalonate + ADP  (cytosol)

604. diphosphomevalonate decarboxylase
   R 5 Diphosphomevalonate + ATP => ADP + CO2 + Isopentenyl diphosphate + Phosphate  (cytosol)

605. Undecaprenyl diphosphate synthase
   Farnesyl diphosphate + 8 Isopentenyl diphosphate => 8 Diphosphate + Undecaprenyl diphosphate  (cytosol)

606. isopentenyl diphosphate D isomerase
   Isopentenyl diphosphate <=> Dimethylallyl diphosphate  (cytosol)

607. dimethylallyltranstransferase
   Dimethylallyl diphosphate + Isopentenyl diphosphate => Geranyl diphosphate + Diphosphate  (cytosol)

608. geranyltranstransferase
   Geranyl diphosphate + Isopentenyl diphosphate => Farnesyl diphosphate + Diphosphate  (cytosol)

609. cystathionine g lyase
   L Cystathionine + H2O => 2 Oxobutanoate + L Cysteine + Ammonium  (cytosol)

610. MoaDcysteine sulfur transferase
   MPT synthase small subunit MoaD + ATP + L Cysteine + H2O => MPT synthase sulfurylated small subunit MoaD SH + AMP + Diphosphate + L Serine  (cytosol)

611. thiazole phosphate synthesis
   MPT synthase sulfurylated small subunit MoaD SH + 1 deoxy D xylulose 5 phosphate + Glycine + Nicotinamide adenine dinucleotide phosphate => 4 Methyl 5 2 phosphoethyl thiazole + MPT synthase small subunit MoaD + CO2 + 2 H + 2 H2O + Nicotinamide adenine dinucleotide phosphate reduced  (cytosol)

612. pyridoxal kinase Pyridoxal
   ATP + Pyridoxal => ADP + 2 H + Pyridoxal 5 phosphate  (cytosol)

613. phosphomannomutase
   D Mannose 1 phosphate <=> D Mannose 6 phosphate  (cytosol)

614. NAD kinase
   ATP + Nicotinamide adenine dinucleotide => ADP + H + Nicotinamide adenine dinucleotide phosphate  (cytosol)

615. adenylate kinase
   AMP + ATP <=> 2 ADP  (cytosol)

616. mevalonate kinase
   ATP + R Mevalonate => R 5 Phosphomevalonate + ADP + H  (cytosol)

617. phosphomevalonate kinase
   R 5 Phosphomevalonate + ATP => R 5 Diphosphomevalonate + ADP  (cytosol)

618. diphosphomevalonate decarboxylase
   R 5 Diphosphomevalonate + ATP => ADP + CO2 + Isopentenyl diphosphate + Phosphate  (cytosol)

619. Undecaprenyl diphosphate synthase
   Farnesyl diphosphate + 8 Isopentenyl diphosphate => 8 Diphosphate + Undecaprenyl diphosphate  (cytosol)

620. isopentenyl diphosphate D isomerase
   Isopentenyl diphosphate <=> Dimethylallyl diphosphate  (cytosol)

621. dimethylallyltranstransferase
   Dimethylallyl diphosphate + Isopentenyl diphosphate => Geranyl diphosphate + Diphosphate  (cytosol)

622. geranyltranstransferase
   Geranyl diphosphate + Isopentenyl diphosphate => Farnesyl diphosphate + Diphosphate  (cytosol)

623. 5 nucleotidase CMP
   CMP + H2O => Cytidine + Phosphate  (cytosol)

624. cytidine kinase ATP
   ATP + Cytidine => ADP + CMP + H  (cytosol)

625. cytidine kinase GTP
   Cytidine + GTP => CMP + GDP + H  (cytosol)

626. cytidine deaminase
   Cytidine + H + H2O => Ammonium + Uridine  (cytosol)

627. cystathionine b lyase
   L Cystathionine + H2O => L Homocysteine + Ammonium + Pyruvate  (cytosol)

628. nicotinamidase reversible
   H2O + Nicotinamide <=> Nicotinate + Ammonium  (cytosol)

629. homoserine dehydrogenase NADPH
   L Homoserine + Nicotinamide adenine dinucleotide phosphate <=> L Aspartate 4 semialdehyde + H + Nicotinamide adenine dinucleotide phosphate reduced  (cytosol)

630. aspartate semialdehyde dehydrogenase
   L Aspartate 4 semialdehyde + Nicotinamide adenine dinucleotide phosphate + Phosphate <=> 4 Phospho L aspartate + H + Nicotinamide adenine dinucleotide phosphate reduced  (cytosol)

631. aspartate kinase
   L Aspartate + ATP <=> 4 Phospho L aspartate + ADP  (cytosol)

632. phosphomannomutase
   D Mannose 1 phosphate <=> D Mannose 6 phosphate  (cytosol)

633. lactase
   H2O + Lactose => D Galactose + D Glucose  (cytosol)

634. purine nucleosidase xanthosine
   H2O + Xanthosine => D Ribose + Xanthine  (cytosol)

635. dihydropteroate synthase
   2 Amino 4 hydroxy 6 hydroxymethyl 7 8 dihydropteridine diphosphate + 4 Aminobenzoate => Dihydropteroate + Diphosphate  (cytosol)

636. undecaprenol kinase
   ATP + Undecaprenol => ADP + H + Undecaprenyl phosphate  (cytosol)

637. homoserine dehydrogenase NADPH
   L Homoserine + Nicotinamide adenine dinucleotide phosphate <=> L Aspartate 4 semialdehyde + H + Nicotinamide adenine dinucleotide phosphate reduced  (cytosol)

638. homoserine kinase
   ATP + L Homoserine => ADP + H + O Phospho L homoserine  (cytosol)

639. threonine synthase
   H2O + O Phospho L homoserine => Phosphate + L Threonine  (cytosol)

640. L threonine deaminase
   L Threonine => 2 Oxobutanoate + Ammonium  (cytosol)

641. purine nucleosidase guanosine
   Guanosine + H2O => Guanine + D Ribose  (cytosol)

642. ADPribose diphosphatase
   ADPribose + H2O => AMP + 2 H + alpha D Ribose 5 phosphate  (cytosol)

643. formylmethionine deformylase
   N Formyl L methionine + H2O => Formate + L Methionine  (cytosol)

644. pantothenate kinase
   ATP + R Pantothenate => D 4 Phosphopantothenate + ADP + H  (cytosol)

645. 5 nucleotidase dGMP
   dGMP + H2O => Deoxyguanosine + Phosphate  (cytosol)

646. Cytosine deaminase
   Cytosine + H + H2O => Ammonium + Uracil  (cytosol)

647. 2 dehydropantoate 2 reductase
   2 Dehydropantoate + H + Nicotinamide adenine dinucleotide phosphate reduced => Nicotinamide adenine dinucleotide phosphate + R Pantoate  (cytosol)

648. nh4 Dissociation
   Ammonium <=> H + Ammonia  (cytosol)

649. cytidine deaminase
   Cytidine + H + H2O => Ammonium + Uridine  (cytosol)

650. pyrimidine nucleosidase uridine
   H2O + Uridine => D Ribose + Uracil  (cytosol)

651. uridine kinase GTPUridine
   GTP + Uridine => GDP + H + UMP  (cytosol)

652. uridine kinase ATPUridine
   ATP + Uridine => ADP + H + UMP  (cytosol)

653. uridine kinase ITPUridine
   ITP + Uridine => H + IDP + UMP  (cytosol)

654. nucleoside diphophate kinase ATPIDP
   ATP + IDP <=> ADP + ITP  (cytosol)

655. cytidine kinase ITP
   Cytidine + ITP => CMP + H + IDP  (cytosol)

656. UDP sugar hydrolase
   H2O + UDP 2 3 bis 3 hydroxytetradecanoyl glucosamine => 2 H + 2 3 Bis 3 hydroxytetradecanoyl beta D glucosaminyl 1 phosphate + UMP  (cytosol)

657. Adenosine deaminase
   Adenosine + H + H2O => Inosine + Ammonium  (cytosol)

658. purine nucleosidase inosine
   H2O + Inosine => Hypoxanthine + D Ribose  (cytosol)

659. orotidine 5 phosphate decarboxylase
   H + Orotidine 5 phosphate => CO2 + UMP  (cytosol)

660. Cytosine deaminase
   Cytosine + H + H2O => Ammonium + Uracil  (cytosol)

661. ADPribose diphosphatase
   ADPribose + H2O => AMP + 2 H + alpha D Ribose 5 phosphate  (cytosol)

662. Glycerophosphodiester phosphodiesterase Glycerophosphoethanolamine
   sn Glycero 3 phosphoethanolamine + H2O => Ethanolamine + sn Glycerol 3 phosphate + H  (cytosol)

663. sucrose 6 phosphate hydrolase
   H2O + Sucrose 6 phosphate => Phosphate + Sucrose  (cytosol)

664. Deoxyadenosine deaminase
   Deoxyadenosine + H + H2O => Deoxyinosine + Ammonium  (cytosol)

665. deoxyinosine kinase
   ATP + Deoxyinosine => ADP + dIMP  (cytosol)

666. carbonate dehydratase HCO3 equilibration reaction
   CO2 + H2O <=> H + Bicarbonate  (cytosol)

667. precursor Z synthase
   GTP => Precursor Z in molybdenum cofactor biosynthesis + Diphosphate  (cytosol)

668. cytidine kinase ATP
   ATP + Cytidine => ADP + CMP + H  (cytosol)

669. Glycerophosphodiester phosphodiesterase Glycerophosphoserine
   Glycerophosphoserine + H2O => sn Glycerol 3 phosphate + H + L Serine  (cytosol)

670. NADH oxidase H2O forming
   2 H + 2 Nicotinamide adenine dinucleotide reduced + O2 => 2 H2O + 2 Nicotinamide adenine dinucleotide  (cytosol)

671. methylthioadenosine nucleosidase
   5 Methylthioadenosine + H2O => 5 Methylthio D ribose + Adenine  (cytosol)

672. nh4 Dissociation extracellular
   Ammonium <=> H + Ammonia  (extra_organism)

673. NAD kinase
   ATP + Nicotinamide adenine dinucleotide => ADP + H + Nicotinamide adenine dinucleotide phosphate  (cytosol)

674. inorganic diphosphatase
   H2O + Diphosphate => H + 2 Phosphate  (cytosol)

675. fructokinase
   ATP + D Fructose => ADP + D Fructose 6 phosphate + H  (cytosol)

676. glycerate kinase
   ATP + R Glycerate => 3 Phospho D glycerate + ADP + H  (cytosol)

677. pantothenate kinase
   ATP + R Pantothenate => D 4 Phosphopantothenate + ADP + H  (cytosol)

678. trehalose 6 phosphate hydrolase
   H2O + alpha alpha Trehalose 6 phosphate => D Glucose 6 phosphate + D Glucose  (cytosol)

679. GTP diphosphokinase
   ATP + GTP => AMP + Guanosine 3 diphosphate 5 triphosphate + H  (cytosol)

680. nucleoside diphosphate kinase ATPUDP
   ATP + UDP <=> ADP + UTP  (cytosol)

681. CTP synthase NH3
   ATP + Ammonium + UTP => ADP + CTP + 2 H + Phosphate  (cytosol)

682. succinate semialdehyde dehydrogenase NAD
   H2O + Nicotinamide adenine dinucleotide + Succinic semialdehyde => 2 H + Nicotinamide adenine dinucleotide reduced + Succinate  (cytosol)

683. chorismate mutase
   Chorismate => Prephenate  (cytosol)

684. lactoylglutathione lyase
   Reduced glutathione + Methylglyoxal => R S Lactoylglutathione  (cytosol)

685. phosphoglycolate phosphatase
   2 Phosphoglycolate + H2O => Glycolate + Phosphate  (cytosol)

686. exopolyphosphatase
   H2O + Polyphosphate => 2 H + Phosphate  (cytosol)

687. acyl carrier protein synthase
   apoprotein acyl carrier protein + Coenzyme A => Acyl carrier Protein + H + Adenosine 3 5 bisphosphate  (cytosol)

688. adenylate kinase
   AMP + ATP <=> 2 ADP  (cytosol)

689. alpha glucosidase
   H2O + Maltose => 2 D Glucose  (cytosol)

690. N acetylglucosamine 6 phosphate deacetylase
   N Acetyl D glucosamine 6 phosphate + H2O => Acetate + D Glucosamine 6 phosphate  (cytosol)

691. 5 formyltetrahydrofolate cyclo ligase
   5 Formyltetrahydrofolate + ATP => ADP + 5 10 Methenyltetrahydrofolate + Phosphate  (cytosol)

692. casein derived peptidolysis
   0.001 peptides from casein + H2O => 0.0763612 L Alanine + 0.0109838 L Arginine + 0.137523 L Aspartate + 0.00227831 L Cysteine + 0.132295 L Glutamate + 0.107085 Glycine + 0.0646784 L Histidine + 0.0206099 L Isoleucine + 0.0751011 L Leucine + 0.0273245 L Lysine + 0.0737678 L Methionine + 0.0309081 L Phenylalanine + 0.0150459 L Proline + 0.0414598 L Serine + 0.017731 L Tryptophan + 0.0563104 L Tyrosine + 0.110536 L Valine  (cytosol)

693. alanine racemase
   L Alanine <=> D Alanine  (cytosol)

694. D alanine D alanine ligase reversible
   2 D Alanine + ATP <=> ADP + D Alanyl D alanine + H + Phosphate  (cytosol)

695. asparagine synthetase
   L Aspartate + ATP + Ammonium => AMP + L Asparagine + H + Diphosphate  (cytosol)

696. L asparaginase
   L Asparagine + H2O => L Aspartate + Ammonium  (cytosol)

697. histidase
   L Histidine => Ammonium + Urocanate  (cytosol)

698. urocanase
   H2O + Urocanate => 4 Imidazolone 5 propanoate  (cytosol)

699. glutathione disulfide reductase
   2 Reduced glutathione + Nicotinamide adenine dinucleotide phosphate <=> Oxidized glutathione + H + Nicotinamide adenine dinucleotide phosphate reduced  (cytosol)

700. nicotinamidase reversible
   H2O + Nicotinamide <=> Nicotinate + Ammonium  (cytosol)

701. D serine deaminase
   D Serine => Ammonium + Pyruvate  (cytosol)

702. casein derived peptidolysis
   0.001 peptides from casein + H2O => 0.0763612 L Alanine + 0.0109838 L Arginine + 0.137523 L Aspartate + 0.00227831 L Cysteine + 0.132295 L Glutamate + 0.107085 Glycine + 0.0646784 L Histidine + 0.0206099 L Isoleucine + 0.0751011 L Leucine + 0.0273245 L Lysine + 0.0737678 L Methionine + 0.0309081 L Phenylalanine + 0.0150459 L Proline + 0.0414598 L Serine + 0.017731 L Tryptophan + 0.0563104 L Tyrosine + 0.110536 L Valine  (cytosol)

703. alanine racemase
   L Alanine <=> D Alanine  (cytosol)

704. D Alanine lipoteichoic acid ligase
   0.01 lipoteichoic acid n25 LPL specific + 25 D Alanine + 25 ATP => 0.01 Lipoteichoic acid n25 with 100 D Ala substitutions LPL specific + 25 ADP + 25 Phosphate  (cytosol)

705. D alanine D lactate ligase reversible
   D Alanine + ATP + D Lactate <=> ADP + D Alanyl D lactate + Phosphate  (cytosol)

706. D Alanine ribitol teichoic acid ligase
   teichoic acid containing ribitol P + 25 D Alanine + 25 ATP => ribitol teichoic acid n25 with D Ala substitutions + 25 ADP + 25 Phosphate  (cytosol)

707. arginine decarboxylase
   L Arginine + H => Agmatine + CO2  (cytosol)

708. riboflavin kinase
   ATP + Riboflavin => ADP + flavin mononucleotide + H  (cytosol)

709. FMN adenylyltransferase
   ATP + flavin mononucleotide + H => FAD + Diphosphate  (cytosol)

710. 2 nitropropane dioxygenase
   2 2 Nitropropane + O2 => 2 Acetone + 2 H + 2 Nitrite  (cytosol)

711. nucleoside diphosphate kinase ATPGDP
   ATP + GDP <=> ADP + GTP  (cytosol)

712. cytidine kinase GTP
   Cytidine + GTP => CMP + GDP + H  (cytosol)

713. enoyl CoA hydratase bacterial
   2 Methylprop 2 enoyl CoA + H + H2O <=> S 3 Hydroxyisobutyryl CoA  (cytosol)

714. lactase
   H2O + Lactose => D Galactose + D Glucose  (cytosol)

715. aldose 1 epimerase
   D Galactose <=> alpha D galactose  (cytosol)

716. galactokinase
   alpha D galactose + ATP => ADP + alpha D Galactose 1 phosphate + H  (cytosol)

717. 3 isopropylmalate dehydrogenase
   3 Carboxy 2 hydroxy 4 methylpentanoate + Nicotinamide adenine dinucleotide => 3 Carboxy 4 methyl 2 oxopentanoate + H + Nicotinamide adenine dinucleotide reduced  (cytosol)

718. 2 Oxo 4 methyl 3 carboxypentanoate decarboxylation
   3 Carboxy 4 methyl 2 oxopentanoate + H => 4 Methyl 2 oxopentanoate + CO2  (cytosol)

719. nucleoside diphosphate kinase ATPUDP
   ATP + UDP <=> ADP + UTP  (cytosol)

720. CTP synthase NH3
   ATP + Ammonium + UTP => ADP + CTP + 2 H + Phosphate  (cytosol)

721. UTP glucose 1 phosphate uridylyltransferase
   D Glucose 1 phosphate + H + UTP <=> Diphosphate + UDPglucose  (cytosol)

722. Glucose ribitol teichoic acid ligase
   teichoic acid containing ribitol P + 25 UDPglucose => ribitol teichoic acid n25 with glucose substitutions + 25 H + 25 UDP  (cytosol)

723. UDPglucose 4 epimerase
   UDPglucose <=> UDPgalactose  (cytosol)

724. UDPgalactopyranose mutase
   UDPgalactose => UDP D galacto 1 4 furanose  (cytosol)

725. 1 2 diacylglycerol 3 glucosyltransferase LPL specific
   0.01 1 2 Diacylglycerol LPL specific + 2 UDPglucose => 0.01 Diglucosyl diacylglycerol + 2 H + 2 UDP  (cytosol)

726. milk derived peptidolysis
   H2O + 0.001 average milk derived peptide => 0.032 L Alanine + 0.031 L Arginine + 0.076 L Aspartate + 0.014 L Cysteine + 0.224 L Glutamate + 0.017 Glycine + 0.024 L Histidine + 0.041 L Isoleucine + 0.09 L Leucine + 0.076 L Lysine + 0.023 L Methionine + 0.054 L Phenylalanine + 0.088 L Proline + 0.058 L Serine + 0.043 L Threonine + 0.008 L Tryptophan + 0.046 L Tyrosine + 0.055 L Valine  (cytosol)

727. cysteine synthase
   O Acetyl L serine + Hydrogen sulfide => Acetate + L Cysteine + H  (cytosol)

728. thymidine kinase ATPthymidine
   ATP + Thymidine => ADP + dTMP + H  (cytosol)

729. flavin reductase
   H + Nicotinamide adenine dinucleotide phosphate reduced + Riboflavin => Nicotinamide adenine dinucleotide phosphate + Reduced riboflavin  (cytosol)

730. Amylomaltase maltotriose
   Maltose + Maltotriose => D Glucose + Maltotetraose  (cytosol)

731. Amylomaltase maltotetraose
   Maltose + Maltotetraose => D Glucose + Maltopentaose  (cytosol)

732. Amylomaltase maltopentaose
   Maltose + Maltopentaose => D Glucose + Maltohexaose  (cytosol)

733. Amylomaltase maltohexaose
   Maltose + Maltohexaose => D Glucose + Maltoheptaose  (cytosol)

734. undecaprenol kinase
   ATP + Undecaprenol => ADP + H + Undecaprenyl phosphate  (cytosol)

735. ATP maintenance requirment
   ATP + H2O => ADP + H + Phosphate  (cytosol)

736. GTP cyclohydrolase I
   GTP + H2O => 2 Amino 4 hydroxy 6 erythro 1 2 3 trihydroxypropyl dihydropteridine triphosphate + Formate + H  (cytosol)

737. Dihydroneopterin triphosphate pyrophosphatase
   2 Amino 4 hydroxy 6 erythro 1 2 3 trihydroxypropyl dihydropteridine triphosphate + H2O => Dihydroneopterin monophosphate + Diphosphate  (cytosol)

738. Dihydroneopterin monophosphate dephosphorylase
   Dihydroneopterin monophosphate + H2O => 2 Amino 4 hydroxy 6 D erythro 1 2 3 trihydroxypropyl 7 8 dihydropteridine + H + Phosphate  (cytosol)

739. dihydroneopterin aldolase
   2 Amino 4 hydroxy 6 D erythro 1 2 3 trihydroxypropyl 7 8 dihydropteridine => 2 Amino 4 hydroxy 6 hydroxymethyl 7 8 dihydropteridine + Glycolaldehyde  (cytosol)

740. 2 amino 4 hydroxy 6 hydroxymethyldihydropteridine diphosphokinase
   2 Amino 4 hydroxy 6 hydroxymethyl 7 8 dihydropteridine + ATP => 2 Amino 4 hydroxy 6 hydroxymethyl 7 8 dihydropteridine diphosphate + AMP + H  (cytosol)

741. 6 pyruvoyltetrahydropterin synthase
   2 Amino 4 hydroxy 6 erythro 1 2 3 trihydroxypropyl dihydropteridine triphosphate => 6 Pyruvoyl 5 6 7 8 tetrahydropterin + Inorganic triphosphate  (cytosol)

742. adenylate kinase Inorganic triphosphate
   AMP + Inorganic triphosphate <=> ADP + Diphosphate  (cytosol)

743. thiamine diphosphokinase
   ATP + Thiamin => AMP + H + Thiamine diphosphate  (cytosol)

744. 5 nucleotidase dAMP
   dAMP + H2O => Deoxyadenosine + Phosphate  (cytosol)

745. Deoxyadenosine deaminase
   Deoxyadenosine + H + H2O => Deoxyinosine + Ammonium  (cytosol)

746. ATP maintenance requirment
   ATP + H2O => ADP + H + Phosphate  (cytosol)

747. milk derived peptidolysis
   H2O + 0.001 average milk derived peptide => 0.032 L Alanine + 0.031 L Arginine + 0.076 L Aspartate + 0.014 L Cysteine + 0.224 L Glutamate + 0.017 Glycine + 0.024 L Histidine + 0.041 L Isoleucine + 0.09 L Leucine + 0.076 L Lysine + 0.023 L Methionine + 0.054 L Phenylalanine + 0.088 L Proline + 0.058 L Serine + 0.043 L Threonine + 0.008 L Tryptophan + 0.046 L Tyrosine + 0.055 L Valine  (cytosol)

748. Hydroxymethylglutaryl CoA reductase
   Coenzyme A + R Mevalonate + 2 Nicotinamide adenine dinucleotide phosphate <=> 2 H + Hydroxymethylglutaryl CoA + 2 Nicotinamide adenine dinucleotide phosphate reduced  (cytosol)

749. proteolysis of milk proteins
   average milk protein => average milk derived peptide  (extra_organism)

750. pyridoxal kinase Pyridoxal
   ATP + Pyridoxal => ADP + 2 H + Pyridoxal 5 phosphate  (cytosol)

751. Glycerophosphodiester phosphodiesterase Glycerophosphoinositol
   sn Glycero 3 phospho 1 inositol + H2O => sn Glycerol 3 phosphate + H + myo Inositol  (cytosol)

752. dihydroxy acid dehydratase 2 3 dihydroxy 3 methylbutanoate
   R 2 3 Dihydroxy 3 methylbutanoate => 3 Methyl 2 oxobutanoate + H2O  (cytosol)

753. N acetylglucosamine 6 phosphate deacetylase
   N Acetyl D glucosamine 6 phosphate + H2O => Acetate + D Glucosamine 6 phosphate  (cytosol)

754. methylthioadenosine nucleosidase
   5 Methylthioadenosine + H2O => 5 Methylthio D ribose + Adenine  (cytosol)

755. acetyl diaminopimelate deacetylase
   N6 Acetyl LL 2 6 diaminoheptanedioate + H + H2O => LL 2 6 Diaminoheptanedioate + Acetate  (cytosol)

756. diaminopimelate epimerase
   LL 2 6 Diaminoheptanedioate <=> meso 2 6 Diaminoheptanedioate  (cytosol)

757. diaminopimelate decarboxylase
   meso 2 6 Diaminoheptanedioate + H => CO2 + L Lysine  (cytosol)

758. NADH oxidase H2O2 forming
   H + Nicotinamide adenine dinucleotide reduced + O2 => Hydrogen peroxide + Nicotinamide adenine dinucleotide  (cytosol)

759. polyphosphate kinase
   ATP + Diphosphate => ADP + Inorganic triphosphate  (cytosol)

760. adenylate kinase Inorganic triphosphate
   AMP + Inorganic triphosphate <=> ADP + Diphosphate  (cytosol)

761. alcohol dehydrogenase ethanol NAD
   Ethanol + Nicotinamide adenine dinucleotide <=> Acetaldehyde + H + Nicotinamide adenine dinucleotide reduced  (cytosol)

762. 5 formyltetrahydrofolate cyclo ligase
   5 Formyltetrahydrofolate + ATP => ADP + 5 10 Methenyltetrahydrofolate + Phosphate  (cytosol)

763. carbonate dehydratase HCO3 equilibration reaction
   CO2 + H2O <=> H + Bicarbonate  (cytosol)

764. formylmethionine deformylase
   N Formyl L methionine + H2O => Formate + L Methionine  (cytosol)

765. phosphoribosylanthranilate isomerase
   N 5 Phospho D ribosyl anthranilate <=> 1 2 Carboxyphenylamino 1 deoxy D ribulose 5 phosphate  (cytosol)

766. succinate semialdehyde dehydrogenase NADP
   H2O + Nicotinamide adenine dinucleotide phosphate + Succinic semialdehyde => 2 H + Nicotinamide adenine dinucleotide phosphate reduced + Succinate  (cytosol)

767. cytidylate kinase dCMP
   ATP + dCMP <=> ADP + dCDP  (cytosol)

768. fructokinase
   ATP + D Fructose => ADP + D Fructose 6 phosphate + H  (cytosol)

769. purine nucleosidase adenosine
   Adenosine + H2O => Adenine + D Ribose  (cytosol)

770. thymidine kinase GTPThymidine
   GTP + Thymidine => dTMP + GDP + H  (cytosol)

771. O succinylbenzoate CoA synthase
   2 Succinyl 6 hydroxy 2 4 cyclohexadiene 1 carboxylate => H2O + o Succinylbenzoate  (cytosol)

772. 5 nucleotidase dCMP
   dCMP + H2O => Deoxycytidine + Phosphate  (cytosol)

773. deoxycytidine deaminase
   Deoxycytidine + H + H2O => Deoxyuridine + Ammonium  (cytosol)

774. Glycerophosphodiester phosphodiesterase Glycerophosphoglycerol
   Glycerophosphoglycerol + H2O => Glycerol + sn Glycerol 3 phosphate + H  (cytosol)

775. succinate semialdehyde dehydrogenase NADP
   H2O + Nicotinamide adenine dinucleotide phosphate + Succinic semialdehyde => 2 H + Nicotinamide adenine dinucleotide phosphate reduced + Succinate  (cytosol)

776. 3 isopropylmalate dehydratase
   3 Carboxy 2 hydroxy 4 methylpentanoate <=> 2 Isopropylmaleate + H2O  (cytosol)

777. deoxycytidine deaminase
   Deoxycytidine + H + H2O => Deoxyuridine + Ammonium  (cytosol)

778. deoxyuridine kinase ATPDeoxyuridine
   ATP + Deoxyuridine => ADP + dUMP + H  (cytosol)

779. D lactate oxidase
   D Lactate + O2 => Hydrogen peroxide + Pyruvate  (cytosol)

780. fructose 1 phosphate kinase
   ATP + D Fructose 1 phosphate => ADP + D Fructose 1 6 bisphosphate + H  (cytosol)

781. coproporphyrinogen oxidase
   Coproporphyrinogen III + 2 H + O2 => 2 CO2 + 2 H2O + Protoporphyrinogen IX  (cytosol)

782. riboflavin kinase
   ATP + Riboflavin => ADP + flavin mononucleotide + H  (cytosol)

783. FMN adenylyltransferase
   ATP + flavin mononucleotide + H => FAD + Diphosphate  (cytosol)